reduced_model_ZeLa_P2_Bio145 (LewisLabUCSD/iCHO3K): NAD METABOLISM
Organism: an organism or community that the file does not name
35 reactions and 52 genes.

reaction | equation | compartment | EC | gene rule | PMID
GAPD2: glyceraldehyde-3-phosphate dehydrogenase (NADH Repair) | h2o + nicotinamide adenine dinucleotide - reduced → (R)-Nadhx(2-) | mitochondrion | - | Gapdh | -
NAX1: NAD(P)h_x epimerase | (R)-Nadhx(2-) → (6s)-6-beta-hydroxy-1,4,5,6-tetrahydronicotinamide-adenine dinucleotide | mitochondrion | - | Naxe | -
NAXE1: NAD(P)h_x dehydratase | atp c10h12n5o13p3 + (6s)-6-beta-hydroxy-1,4,5,6-tetrahydronicotinamide-adenine dinucleotide → proton + nicotinamide adenine dinucleotide - reduced + adp c10h12n5o10p2 + phosphate | mitochondrion | - | Naxd | -
GAPD3: glyceraldehyde-3-phosphate dehydrogenase (NADPH Repair) | h2o + nicotinamide adenine dinucleotide phosphate - reduced → (R)-Nadphx | mitochondrion | - | Gapdh | -
NAX2: NAD(P)h_x epimerase | (R)-Nadphx → (S)-Nadphx | mitochondrion | - | Naxe | -
NAXE2: NAD(P)h_x dehydratase | atp c10h12n5o13p3 + (S)-Nadphx → proton + nicotinamide adenine dinucleotide phosphate - reduced + adp c10h12n5o10p2 + phosphate | mitochondrion | - | Naxd | -
NADKm: NAD kinase, mitochondrial | nicotinamide adenine dinucleotide + atp c10h12n5o13p3 → proton + nicotinamide adenine dinucleotide phosphate + adp c10h12n5o10p2 | mitochondrion | 2.7.1.23 | Nadk2 | -
BiGGRxn81 | nicotinamide adenine dinucleotide + dgtp c10h12n5o13p3 ⇌ proton + nicotinamide adenine dinucleotide phosphate + dgdp c10h12n5o10p2 | cytosol | - | Nadk2 | -
BiGGRxn71 | h2o [mitochondrion] + nicotinamide adenine dinucleotide [mitochondrion] ⇌ proton [mitochondrion] + adpribose c15h21n5o14p2 [cytosol] + nicotinamide [mitochondrion] | several | - | Sirt4 or Sirt7 or Sirt3 or Sirt1 or Acer3 or Sirt5 or Sirt2 or Naaa | -
BiGGRxn72 | h2o + nicotinamide adenine dinucleotide phosphate ⇌ nicotinamide adenine dinucleotide + phosphate | mitochondrion | - | Ctdspl2 or Inpp5f or LOC100758638 or Ptpdc1 or Pxylp1 or Sgpp2 or Sacm1l or Fig4 or Plpp6 or LOC107977536 or LOC107977589 | -
HMR_4270: Acid Phosphatase | h2o + nicotinamide adenine dinucleotide phosphate → nicotinamide adenine dinucleotide + phosphate | cytosol | - | Noct or Acp3 | -
HMR_7623: NAD+:Protein-L-Arginine ADP-D-Ribosyltransferase | nicotinamide adenine dinucleotide + protein-l-arginine → proton + protein-omega-n-(adenosine-5'-diphosphate-d-ribosyl)-l-arginine + nicotinamide | cytosol | - | Sirt6 or Art4 or Art1 or Art5 | -
NMNS: NMN synthetase | proton + 5-phospho-alpha-d-ribose 1-diphosphate + nicotinamide → diphosphate + nmn c11h14n2o8p | cytosol | 2.4.2.12 | Nampt | -
NMNATr: Nicotinamide-Nucleotide Adenylyltransferase | atp c10h12n5o13p3 + proton + nmn c11h14n2o8p ⇌ diphosphate + nicotinamide adenine dinucleotide | cytosol | - | Nmnat3 or Nmnat2 or Nmnat2 | -
NNMT: Nicotinamide N-methyltransferase | s-adenosyl-l-methionine + nicotinamide → s-adenosyl-l-homocysteine + 1 methylnicotinamide c7h9n2o | cytosol | 2.1.1.1 | Nnmt | -
PNP: purine-nucleoside phosphorylase | phosphate + n ribosylnicotinamide c11h15n2o5 ⇌ proton + alpha-d-ribose 1-phosphate + nicotinamide | cytosol | 2.4.2, 2.4.2.1 | Pnp | -
NP1: nucleotide phosphatase | proton + alpha-d-ribose 1-phosphate + nicotinate → phosphate + nicotinate d-ribonucleoside | cytosol | 2.4.2.1 | Pnp | -
NICRNS: Nicotinate D-Ribonucleoside Kinase | atp c10h12n5o13p3 + nicotinate d-ribonucleoside → proton + adp c10h12n5o10p2 + nicotinate d-ribonucleotide | cytosol | 2.7.1.173 | - | -
NACPRT: nicotinate phosphoribosyltransferase | atp c10h12n5o13p3 + h2o + 5-phospho-alpha-d-ribose 1-diphosphate + nicotinate ⇌ diphosphate + phosphate + adp c10h12n5o10p2 + nicotinate d-ribonucleotide | cytosol | - | Naprt | -
NNATr: Nicotinate-Nucleotide Adenylyltransferase | atp c10h12n5o13p3 + proton + nicotinate d-ribonucleotide → diphosphate + deamino-nad+ | cytosol | 2.7.7.1, 2.7.7.18 | Nmnat3 or Nmnat2 or Nmnat2 or Nmnat1 | -
DNADDP: Deamino-NAD+ nucleotidohydrolase Nicotinate and nicotinamide metabolism EC:3.6.1.9 | h2o + deamino-nad+ → amp c10h12n5o7p + 2 proton + nicotinate d-ribonucleotide | cytosol | 3.6.1.22, 3.6.1.9 | Enpp1 or Enpp3 | -
NT5C: Nicotinate D-Ribonucleotide Phosphohydrolase | h2o + nicotinate d-ribonucleotide → phosphate + nicotinate d-ribonucleoside | cytosol | 3.1.3.-, 3.1.3.5 | Nt5e or Nt5c2 or Nt5c1a or Nt5c or Nt5c1b or Nt5c3a | -
r0391: Nicotinate D-Ribonucleotide:Pyrophosphate Phosphoribosyltransferase | diphosphate + nicotinate d-ribonucleotide ⇌ proton + 5-phospho-alpha-d-ribose 1-diphosphate + nicotinate | cytosol | - | Naprt or Qprt | -
NNDPR: nicotinate-nucleotide diphosphorylase (carboxylating) | 2 proton + 5-phospho-alpha-d-ribose 1-diphosphate + quinolinic acid → diphosphate + co2 + nicotinate d-ribonucleotide | cytosol | 2.4.2.19 | Qprt | -
HMR_4261: Deamido-NAD+:Ammonia Ligase (AMP-Forming) | atp c10h12n5o13p3 + ammonium + deamino-nad+ → amp c10h12n5o7p + proton + diphosphate + nicotinamide adenine dinucleotide | cytosol | - | Nadsyn1 | -
NADS2: NAD synthase (glutamine-hydrolysing) | atp c10h12n5o13p3 + h2o + l-glutamine + deamino-nad+ → amp c10h12n5o7p + proton + diphosphate + l-glutamate(1-) + nicotinamide adenine dinucleotide | cytosol | 6.3.5.1 | Nadsyn1 | -
NADDP: NAD+ Diphosphatase | h2o + nicotinamide adenine dinucleotide → amp c10h12n5o7p + 2 proton + nmn c11h14n2o8p | cytosol | 3.6.1.22, 3.6.1.9 | Nudt12 | -
NADK: NAD kinase | atp c10h12n5o13p3 + nicotinamide adenine dinucleotide → proton + nicotinamide adenine dinucleotide phosphate + adp c10h12n5o10p2 | cytosol | 2.7.1.23 | Nadk | -
NMNATm: Nicotinamide-Nucleotide Adenylyltransferase, Mitochondrial | proton + atp c10h12n5o13p3 + nmn c11h14n2o8p → nicotinamide adenine dinucleotide + diphosphate | mitochondrion | 2.7.7.1, 2.7.7.18 | Nmnat3 | -
NMNATn: nicotinamide-nucleotide adenylyltransferase | proton + atp c10h12n5o13p3 + nmn c11h14n2o8p → diphosphate + nicotinamide adenine dinucleotide | nucleus | 2.7.7.1, 2.7.7.18 | Nmnat1 or Nmnat2 | -
NNATm: Nicotinate-Nucleotide Adenylyltransferase, Mitochondrial | proton + atp c10h12n5o13p3 + nicotinate d-ribonucleotide → diphosphate + deamino-nad+ | mitochondrion | 2.7.7.1, 2.7.7.18 | Nmnat3 | -
NNATn: nicotinate-nucleotide adenylyltransferase | proton + atp c10h12n5o13p3 + nicotinate d-ribonucleotide → diphosphate + deamino-nad+ | nucleus | 2.7.7.1, 2.7.7.18 | Nmnat1 | -
HMR_4278: Deamido-NAD+:Ammonia Ligase (AMP-Forming) | atp c10h12n5o13p3 + deamino-nad+ + ammonium → proton + diphosphate + nicotinamide adenine dinucleotide + amp c10h12n5o7p | nucleus | - | Nadsyn1 | -
RNMK: ribosylnicotinamide kinase | atp c10h12n5o13p3 + n ribosylnicotinamide c11h15n2o5 → proton + adp c10h12n5o10p2 + nmn c11h14n2o8p | cytosol | 2.7.1.22 | LOC100751894 or Nmrk2 | -
THD1m: NAD(P) transhydrogenase | proton [cytosol] + nicotinamide adenine dinucleotide - reduced [mitochondrion] + nicotinamide adenine dinucleotide phosphate [mitochondrion] → proton [mitochondrion] + nicotinamide adenine dinucleotide [mitochondrion] + nicotinamide adenine dinucleotide phosphate - reduced [mitochondrion] | several | 1.6.1.2, 1.6.1.5 | Nnt or LOC100766566 | -